A3M17 (sirno/niche_expansion_data): Pentose phosphate pathway
Organism: an organism or community that the file does not name
11 reactions and 11 genes.
The model file names no subsystems; reactions are grouped by the subsystem or pathway that their identifiers have in BiGG, VMH, KEGG or MetaCyc, so a group may be only a fragment of its pathway.

1. Sedoheptulose 1,7-bisphosphate D-glyceraldehyde-3-phosphate-lyase, EC 4.1.2.13
   Sedoheptulose 1,7-bisphosphate <=> Dihydroxyacetone phosphate + D-Erythrose 4-phosphate  (cytosol)
   Genes: SEED_fig_6666666_289164_peg_4150

2. Transaldolase, EC 2.2.1.2
   Glyceraldehyde 3-phosphate + Sedoheptulose 7-phosphate <=> D-Erythrose 4-phosphate + D-Fructose 6-phosphate  (cytosol)
   Genes: SEED_fig_6666666_289164_peg_1985

3. Transketolase, EC 2.2.1.1
   D-Erythrose 4-phosphate + D-Xylulose 5-phosphate <=> D-Fructose 6-phosphate + Glyceraldehyde 3-phosphate  (cytosol)
   Genes: SEED_fig_6666666_289164_peg_4185

4. Transketolase, EC 2.2.1.1
   Alpha-D-Ribose 5-phosphate + D-Xylulose 5-phosphate <=> Glyceraldehyde 3-phosphate + Sedoheptulose 7-phosphate  (cytosol)
   Genes: SEED_fig_6666666_289164_peg_4185

5. Beta-D-Glucose-6-phosphate NADP+ 1-oxoreductase, EC 1.1.1.49
   NADP+ + Beta D glucose 6 phosphate => 6-phospho-D-glucono-1,5-lactone + H+ + NADPH  (cytosol)
   Genes: SEED_fig_6666666_289164_peg_1564 or SEED_fig_6666666_289164_peg_2773

6. Glucose 6-phosphate dehydrogenase, EC 1.1.1.49
   D-Glucose 6-phosphate + NADP+ <=> 6-phospho-D-glucono-1,5-lactone + H+ + NADPH  (cytosol)
   Genes: SEED_fig_6666666_289164_peg_1564 or SEED_fig_6666666_289164_peg_2773

7. 6-phosphogluconolactonase, EC 3.1.1.31
   6-phospho-D-glucono-1,5-lactone + H2O => 6-Phospho-D-gluconate + H+  (cytosol)
   Genes: SEED_fig_6666666_289164_peg_1565

8. 6-phosphogluconate dehydratase, EC 4.2.1.12
   6-Phospho-D-gluconate => 2-Dehydro-3-deoxy-D-gluconate 6-phosphate + H2O  (cytosol)
   Genes: SEED_fig_6666666_289164_peg_2772

9. 2-dehydro-3-deoxy-phosphogluconate aldolase, EC 4.1.2.55
   2-Dehydro-3-deoxy-D-gluconate 6-phosphate => Glyceraldehyde 3-phosphate + Pyruvate  (cytosol)
   Genes: SEED_fig_6666666_289164_peg_2771

10. Ribose-5-phosphate isomerase, EC 5.3.1.6
   Alpha-D-Ribose 5-phosphate <=> D-Ribulose 5-phosphate  (cytosol)
   Genes: SEED_fig_6666666_289164_peg_1140 or SEED_fig_6666666_289164_peg_3410

11. Ribulose 5-phosphate 3-epimerase, EC 5.1.3.1
   D-Ribulose 5-phosphate <=> D-Xylulose 5-phosphate  (cytosol)
   Genes: SEED_fig_6666666_289164_peg_2109